One subsystem of AGORA2 Bacteroides xylanolyticus DSM 3808, a genome-scale metabolic model of Bacteroides xylanolyticus DSM 3808, version 2.01: 26 reactions and 15 genes.

1. Cobinamide adenyltransferase, EC 2.5.1.17
   ATP + Cobinamide + H+ ⇌ Adenosyl cobinamide + triphosphate(5-)  (cytosol)
   Genes: BXY41_RS10950 or BXY41_RS22015

2. Adenosyl cobinamide kinase, EC 2.7.1.156
   Adenosyl cobinamide + ATP → Adenosyl cobinamide phosphate + ADP + H+  (cytosol)
   Genes: BXY41_RS19260

3. Adenosyl cobinamide phosphate guanyltransferase, EC 2.7.1.156
   Adenosyl cobinamide phosphate + GTP + H+ → Adenosine-GDP-cobinamide + Diphosphate  (cytosol)
   Genes: BXY41_RS19260

4. Adenosylcobalamin 5-phosphate synthase, EC 3.1.3.73
   Adenosine-GDP-cobinamide + N1-(alpha-D-ribosyl)-5,6-dimethylbenzimidazole → Adenosylcobalamin + GMP + H+  (cytosol)
   Genes: BXY41_RS19285

5. Adenosyl cobinamide kinase (GTP), EC 2.7.1.156
   Adenosyl cobinamide + GTP → Adenosyl cobinamide phosphate + GDP + H+  (cytosol)
   Genes: BXY41_RS19260

6. precorrin-6Y C5,15-methyltransferase (decarboxylating), EC 2.1.1.132
   2 S-Adenosyl-L-methionine + cobalt-dihydro-precorrin 6 → 2 S-Adenosyl-L-homocysteine + CO2 + cobalt-precorrin 8 + H+  (cytosol)
   Genes: BXY41_RS19240

7. S adenosyl L methionine precorrin 1 C methyltransferase
   S-Adenosyl-L-methionine + Precorrin 1 ⇌ S-Adenosyl-L-homocysteine + dihydrosirohydrochlorin  (cytosol)
   Genes: BXY41_RS04785 or BXY41_RS04795

8. S adenosyl L methionine uroporphyrinogen III C methyltransferase
   S-Adenosyl-L-methionine + Uroporphyrinogen III ⇌ S-Adenosyl-L-homocysteine + H+ + Precorrin 1  (cytosol)
   Genes: BXY41_RS04795 or BXY41_RS04785

9. precorrin-2 C20-methyltransferase, EC 2.1.1.130
   S-Adenosyl-L-methionine + dihydrosirohydrochlorin → S-Adenosyl-L-homocysteine + H+ + Precorrin 3 A  (cytosol)
   Genes: BXY41_RS19215

10. precorrin-8X methylmutase, EC 5.4.1.2
   cobalt-precorrin 8 ⇌ Cobyrinate  (cytosol)
   Genes: BXY41_RS19310

11. Oxygen Independent coproporphyrinogen-III oxidase, EC 1.3.99.22
   2 S-Adenosyl-L-methionine + Coproporphyrinogen III → 2 CO2 + 2 5-Deoxyadenosine + 2 L-methionine + Protoporphyrinogen IX  (cytosol)

12. cob(I)yrinic acid a,c-diamide adenosyltransferase, EC 2.5.1.17
   ATP + Cob(I)yrinate a,c diamide + H+ → Adenosyl cobyrinate diamide + triphosphate(5-)  (cytosol)
   Genes: BXY41_RS10950 or BXY41_RS22015

13. adenosylcobyric acid synthase (glutamine-hydrolysing), EC 6.3.5.10
   Adenosyl cobyrinate diamide + 4 ATP + 4 L-glutamine + 4 H2O → adenosyl-cobyric acid + 4 ADP + 4 L-glutamate + 4 H+ + 4 phosphate  (cytosol)
   Genes: BXY41_RS19305

14. adenosylcobinamide-phosphate synthase, EC 6.3.1.10
   adenosyl-cobyric acid + 1-Aminopropan-2-ol + ATP → Adenosyl cobinamide + ADP + H+ + phosphate  (cytosol)
   Genes: BXY41_RS19295

15. adenosylcobinamide-phosphate synthase, EC 6.3.1.10
   adenosyl-cobyric acid + D-1-Aminopropan-2-ol O-phosphate + ATP → Adenosyl cobinamide phosphate + ADP + H+ + phosphate  (cytosol)
   Genes: BXY41_RS19295

16. precorrin-3B C17-methyltransferase, EC 2.1.1.131
   S-Adenosyl-L-methionine + Precorrin 3B → S-Adenosyl-L-homocysteine + 3 H+ + Precorrin 4  (cytosol)
   Genes: BXY41_RS19230

17. precorrin-4 C11-methyltransferase, EC 2.1.1.133
   S-Adenosyl-L-methionine + Precorrin 4 → S-Adenosyl-L-homocysteine + H+ + Precorrin 5  (cytosol)
   Genes: BXY41_RS19220

18. precorrin-6Y C5,15-methyltransferase (decarboxylating), EC 2.1.1.132
   2 S-Adenosyl-L-methionine + Precorrin 6B → 2 S-Adenosyl-L-homocysteine + CO2 + 2 H+ + Precorrin 8  (cytosol)
   Genes: BXY41_RS19240 or BXY41_RS19240

19. precorrin-8X methylmutase, EC 5.4.1.2
   H+ + Precorrin 8 → Hydrogenobyrinate  (cytosol)
   Genes: BXY41_RS19310

20. alpha-ribazole 5-phosphate phosphatase, EC 3.1.3.-
   N1-(5-Phospho-alpha-D-ribosyl)-5,6-dimethylbenzimidazole + H2O → phosphate + N1-(alpha-D-ribosyl)-5,6-dimethylbenzimidazole  (cytosol)

21. sirohydrochlorin cobaltochelatase, irreversible, EC 4.99.1.3
   Co2+ + sirohydrochlorin → cobalt-precorrin 2 + H+  (cytosol)
   Genes: BXY41_RS10380

22. precorrin-2 C20-methyltransferase, EC 2.1.1.130
   S-Adenosyl-L-methionine + cobalt-precorrin 2 → S-Adenosyl-L-homocysteine + cobalt-precorrin 3 + H+  (cytosol)
   Genes: BXY41_RS19215

23. precorrin-3B C17-methyltransferase, EC 2.1.1.131
   S-Adenosyl-L-methionine + cobalt-precorrin 3 → S-Adenosyl-L-homocysteine + cobalt-precorrin 4  (cytosol)
   Genes: BXY41_RS19230

24. precorrin-4 C11-methyltransferase, EC 2.1.1.133
   S-Adenosyl-L-methionine + cobalt-precorrin 4 → S-Adenosyl-L-homocysteine + cobalt-precorrin 5 + H+  (cytosol)
   Genes: BXY41_RS19220

25. sirohydrochlorin ferrochelatase, EC 2.1.1.107, 1.3.1.76, 4.99.1.4
   Fe2+ + sirohydrochlorin → 3 H+ + Siroheme  (cytosol)
   Genes: BXY41_RS04785

26. threonine-phosphate decarboxylase, EC 4.1.1.81
   H+ + L-Threonine O-3-phosphate → D-1-Aminopropan-2-ol O-phosphate + CO2  (cytosol)
   Genes: BXY41_RS19300

Subsystem: Vitamin B12 metabolism